A KEGG organism pathway
Organism: Psychrobacillus glaciei (Prokaryotes > Bacteria > Bacilli > Psychrobacillus)
Genes are placed on KEGG's reference pathway by orthology. The organism may not use every step.

Reaction sequence 1:
1) D-Fructose 6-phosphate => D-Glucosamine 6-phosphate. L-Glutamine + D-Fructose 6-phosphate <=> L-Glutamate + D-Glucosamine 6-phosphate (R00768, EC 2.6.1.16). Catalysed by glutamine---fructose-6-phosphate transaminase (isomerizing): glmS (PB01_19495).
2) D-Glucosamine 6-phosphate => alpha-D-Glucosamine 1-phosphate. alpha-D-Glucosamine 1-phosphate <=> D-Glucosamine 6-phosphate (R02060, EC 5.4.2.10). Catalysed by phosphoglucosamine mutase: PB01_19555.
3) alpha-D-Glucosamine 1-phosphate => N-Acetyl-alpha-D-glucosamine 1-phosphate. Acetyl-CoA + alpha-D-Glucosamine 1-phosphate <=> CoA + N-Acetyl-alpha-D-glucosamine 1-phosphate (R05332, EC 2.3.1.157). Catalysed by bifunctional UDP-N-acetylglucosamine pyrophosphorylase / glucosamine-1-phosphate N-acetyltransferase: PB01_00275.
4) N-Acetyl-alpha-D-glucosamine 1-phosphate => UDP-N-acetyl-alpha-D-glucosamine. UTP + N-Acetyl-alpha-D-glucosamine 1-phosphate <=> Diphosphate + UDP-N-acetyl-alpha-D-glucosamine (R00416, EC 2.7.7.23). Catalysed by bifunctional UDP-N-acetylglucosamine pyrophosphorylase / glucosamine-1-phosphate N-acetyltransferase: PB01_00275.
5) UDP-N-acetyl-alpha-D-glucosamine => UDP-N-acetyl-3-(1-carboxyvinyl)-D-glucosamine. Phosphoenolpyruvate + UDP-N-acetyl-alpha-D-glucosamine <=> UDP-N-acetyl-3-(1-carboxyvinyl)-D-glucosamine + Orthophosphate (R00660, EC 2.5.1.7). Catalysed by UDP-N-acetylglucosamine 1-carboxyvinyltransferase: PB01_03310, murA (PB01_03445).
6) UDP-N-acetyl-3-(1-carboxyvinyl)-D-glucosamine => UDP-N-acetylmuramate. UDP-N-acetylmuramate + NAD+ <=> UDP-N-acetyl-3-(1-carboxyvinyl)-D-glucosamine + NADH + H+ (R03191, EC 1.3.1.98). Catalysed by UDP-N-acetylmuramate dehydrogenase: PB01_18095. Alternatively: UDP-N-acetylmuramate + NADP+ <=> UDP-N-acetyl-3-(1-carboxyvinyl)-D-glucosamine + NADPH + H+ (R03192, EC 1.3.1.98). Catalysed by UDP-N-acetylmuramate dehydrogenase: PB01_18095.

Reaction sequence 2:
1) D-Glucose 1-phosphate => dTDP-glucose. dTTP + D-Glucose 1-phosphate <=> Diphosphate + dTDP-glucose (R02328, EC 2.7.7.24). Catalysed by glucose-1-phosphate thymidylyltransferase: rfbA (PB01_03680), rfbA (PB01_14135).
2) dTDP-glucose => dTDP-4-oxo-6-deoxy-D-glucose. dTDP-glucose <=> dTDP-4-oxo-6-deoxy-D-glucose + H2O (R06513, EC 4.2.1.46). Catalysed by dTDP-glucose 4,6-dehydratase: rfbB (PB01_03690), rfbB (PB01_14130).
3) dTDP-4-oxo-6-deoxy-D-glucose <=> dTDP-4-dehydro-beta-L-rhamnose (R06514, EC 5.1.3.13). Catalysed by dTDP-4-dehydrorhamnose 3,5-epimerase: rfbC (PB01_03685).
4) dTDP-4-dehydro-beta-L-rhamnose => dTDP-L-rhamnose. dTDP-L-rhamnose + NADP+ <=> dTDP-4-dehydro-beta-L-rhamnose + NADPH + H+ (R02777, EC 1.1.1.133). Catalysed by dTDP-4-dehydrorhamnose reductase: rfbD (PB01_03695), PB01_15995.

Reaction sequence 3:
1) UDP-N-acetyl-alpha-D-glucosamine => UDP-2-acetamido-2,6-dideoxy-beta-L-arabino-hexos-4-ulose. UDP-N-acetyl-alpha-D-glucosamine <=> UDP-2-acetamido-2,6-dideoxy-beta-L-arabino-hexos-4-ulose + H2O (R09697, EC 4.2.1.115). Catalysed by UDP-N-acetylglucosamine 4,6-dehydratase: PB01_03860.
2) UDP-2-acetamido-2,6-dideoxy-beta-L-arabino-hexos-4-ulose <=> UDP-2-acetamido-2,6-dideoxy-beta-L-lyxo-4-hexulose (R12553, EC 1.1.1.367). Catalysed by UDP-2-acetamido-2,6-beta-L-arabino-hexul-4-ose reductase: PB01_03865.
3) UDP-2-acetamido-2,6-dideoxy-beta-L-lyxo-4-hexulose => UDP-2-acetamido-2,6-dideoxy-beta-L-talose. UDP-2-acetamido-2,6-dideoxy-beta-L-lyxo-4-hexulose + NADPH + H+ <=> UDP-2-acetamido-2,6-dideoxy-beta-L-talose + NADP+ (R12552, EC 1.1.1.367). Catalysed by UDP-2-acetamido-2,6-beta-L-arabino-hexul-4-ose reductase: PB01_03865.
4) UDP-2-acetamido-2,6-dideoxy-beta-L-talose <=> UDP-N-acetyl-beta-L-fucosamine (R10676, EC 5.1.3.28). Catalysed by UDP-N-acetyl-L-fucosamine synthase: PB01_03870.

Reaction sequence 4:
1) alpha-D-Glucose => alpha-D-Glucose 6-phosphate. ATP + alpha-D-Glucose <=> ADP + alpha-D-Glucose 6-phosphate (R01786, EC 2.7.1.2). Catalysed by glucokinase: PB01_18980.
2) alpha-D-Glucose 6-phosphate => D-Glucose 1-phosphate. D-Glucose 1-phosphate <=> alpha-D-Glucose 6-phosphate (R00959, EC 5.4.2.2). Catalysed by phosphoglucomutase: PB01_15630.
3) D-Glucose 1-phosphate => UDP-glucose. UTP + D-Glucose 1-phosphate <=> Diphosphate + UDP-glucose (R00289, EC 2.7.7.9). Catalysed by UTP--glucose-1-phosphate uridylyltransferase: galU (PB01_03825), galU (PB01_04665), galU (PB01_14040).

Reaction sequence 5:
1) GDP-mannose => GDP-4-dehydro-6-deoxy-D-mannose. GDP-mannose <=> GDP-4-dehydro-6-deoxy-D-mannose + H2O (R00888, EC 4.2.1.47). Catalysed by GDPmannose 4,6-dehydratase: gmd (PB01_03665).
2) GDP-4-dehydro-6-deoxy-D-mannose => GDP-6-deoxy-D-mannose. GDP-6-deoxy-D-mannose + NAD+ <=> GDP-4-dehydro-6-deoxy-D-mannose + NADH + H+ (R03397, EC 1.1.1.281). Catalysed by GDP-4-dehydro-6-deoxy-D-mannose reductase: PB01_03670. Alternatively: GDP-6-deoxy-D-mannose + NADP+ <=> GDP-4-dehydro-6-deoxy-D-mannose + NADPH + H+ (R03399, EC 1.1.1.281). Catalysed by GDP-4-dehydro-6-deoxy-D-mannose reductase: PB01_03670.

Reaction sequence 6 (genes listed for only part of it):
1) UDP-N-acetyl-alpha-D-glucosamine => UDP-N-acetyl-2-amino-2-deoxy-D-glucuronate. UDP-N-acetyl-alpha-D-glucosamine + 2 NAD+ + H2O <=> UDP-N-acetyl-2-amino-2-deoxy-D-glucuronate + 2 NADH + 2 H+ (R00421, EC 1.1.1.136). Catalysed by UDP-N-acetyl-D-glucosamine dehydrogenase: PB01_04625.
2) UDP-N-acetyl-2-amino-2-deoxy-D-glucuronate => UDP-2-acetamido-2-deoxy-alpha-D-ribo-hex-3-uluronate. UDP-N-acetyl-2-amino-2-deoxy-D-glucuronate + NAD+ <=> UDP-2-acetamido-2-deoxy-alpha-D-ribo-hex-3-uluronate + NADH + H+ (R10140, EC 1.1.1.335). Catalysed by UDP-N-acetyl-2-amino-2-deoxyglucuronate dehydrogenase: PB01_04620.
3) UDP-2-acetamido-2-deoxy-alpha-D-ribo-hex-3-uluronate => UDP-2-acetamido-3-amino-2,3-dideoxy-alpha-D-glucuronate. UDP-2-acetamido-2-deoxy-alpha-D-ribo-hex-3-uluronate + L-Glutamate <=> UDP-2-acetamido-3-amino-2,3-dideoxy-alpha-D-glucuronate + 2-Oxoglutarate (R10141, EC 2.6.1.98). Catalysed by UDP-2-acetamido-2-deoxy-ribo-hexuluronate aminotransferase: PB01_03900.
4) UDP-2-acetamido-3-amino-2,3-dideoxy-alpha-D-glucuronate => UDP-2,3-diacetamido-2,3-dideoxy-alpha-D-glucuronate. Reaction R10100. No gene is listed for this step.
5) UDP-2,3-diacetamido-2,3-dideoxy-alpha-D-glucuronate <=> UDP-2,3-diacetamido-2,3-dideoxy-alpha-D-mannuronate (R09600, EC 5.1.3.23). Catalysed by UDP-GlcNAc3NAcA epimerase: PB01_04645.

Further reactions:
  UDP-N-acetyl-alpha-D-glucosamine => UDP-2-acetamido-4-dehydro-2,6-dideoxyglucose. UDP-N-acetyl-alpha-D-glucosamine <=> UDP-2-acetamido-4-dehydro-2,6-dideoxyglucose + H2O (R10266, EC 4.2.1.135). Catalysed by UDP-N-acetylglucosamine 4,6-dehydratase: PB01_03820.
  D-Mannose 1-phosphate => GDP-mannose. GTP + D-Mannose 1-phosphate <=> Diphosphate + GDP-mannose (R00885, EC 2.7.7.13). Catalysed by mannose-1-phosphate guanylyltransferase: PB01_03660.
  UDP-glucose <=> UDP-alpha-D-galactose (R00291, EC 5.1.3.2). Catalysed by UDP-glucose 4-epimerase: galE (PB01_03710), PB01_14125, PB01_18775.
  alpha-D-Glucose 6-phosphate <=> D-Fructose 6-phosphate (R13199, EC 5.3.1.9). Catalysed by glucose-6-phosphate isomerase: PB01_18950.
  D-Fructose => D-Fructose 6-phosphate. ATP + D-Fructose <=> ADP + D-Fructose 6-phosphate (R00760, EC 2.7.1.4). Catalysed by fructokinase: PB01_05485.

Name of this pathway: Biosynthesis of nucleotide sugars - Psychrobacillus glaciei
KEGG pathway psyo01250
Class: Pathway map

Modules complete in this genome:
  UDP-Glc biosynthesis, Glc => UDP-Glc (M00549)
  dTDP-L-Rha biosynthesis, Glc-1P => dTDP-L-Rha (M00793)
  UDP-L-FucNAc biosynthesis, UDP-GlcNAc => UDP-L-FucNAc (M00923)
  UDP-GlcNAc biosynthesis, prokaryotes, Fru-6P => UDP-GlcNAc (M00909)
  UDP-MurNAc biosynthesis, Fru-6P => UDP-MurNAc (M00995)
  GDP-D-Rha biosynthesis, GDP-Man => GDP-D-Rha (M01018)
